Cardiolipin Biosynthesis CL(18:1(11Z)/22:5(7Z,10Z,13Z,16Z,19Z)/22:6(4Z,7Z,10Z,13Z,16Z,19Z)/18:1(9Z)) (SMP0070744, PW071760)

Organism: Mus musculus
Category: Metabolic

Summary
Cardiolipin (CL) is an important component of the inner mitochondrial membrane where it constitutes about 20% of the total lipid composition. It is essential for the optimal function of numerous enzymes that are involved in mitochondrial energy metabolism (Wikipedia). Cardiolipin biosynthesis occurs mainly in the mitochondria, but there also exists an alternative synthesis route for CDP-diacylglycerol that takes place in the endoplasmic reticulum. This second route may supplement this pathway. All membrane-localized enzymes are coloured dark green in the image. First, dihydroxyacetone phosphate (or glycerone phosphate) from glycolysis is used by the cytosolic enzyme glycerol-3-phosphate dehydrogenase [NAD(+)] to synthesize sn-glycerol 3-phosphate. Second, the mitochondrial outer membrane enzyme glycerol-3-phosphate acyltransferase esterifies an acyl-group to the sn-1 position of sn-glycerol 3-phosphate to form 1-acyl-sn-glycerol 3-phosphate (lysophosphatidic acid or LPA). Third, the enzyme 1-acyl-sn-glycerol-3-phosphate acyltransferase converts LPA into phosphatidic acid (PA or 1,2-diacyl-sn-glycerol 3-phosphate) by esterifying an acyl-group to the sn-2 position of the glycerol backbone. PA is then transferred to the inner mitochondrial membrane to continue cardiolipin synthesis. Fourth, magnesium-dependent phosphatidate cytidylyltransferase catalyzes the conversion of PA into CDP-diacylglycerol. Fifth, CDP-diacylglycerol--glycerol-3-phosphate 3-phosphatidyltransferase synthesizes phosphatidylglycerophosphate (PGP). Sixth, phosphatidylglycerophosphatase and protein-tyrosine phosphatase dephosphorylates PGP to form phosphatidylglycerol (PG). Last, cardiolipin synthase catalyzes the synthesis of cardiolipin by transferring a phosphatidyl group from a second CDP-diacylglycerol to PG. It requires a divalent metal cation cofactor.

Proteins
Glycerol-3-phosphate acyltransferase 1, mitochondrial (Gpam, Q61586); Phosphatidylglycerophosphatase and protein-tyrosine phosphatase 1 (Ptpmt1, Q66GT5); CDP-diacylglycerol--glycerol-3-phosphate 3-phosphatidyltransferase, mitochondrial (Pgs1, Q8BHF7); Phosphatidate cytidylyltransferase 2 (Cds2, Q99L43); 1-acyl-sn-glycerol-3-phosphate acyltransferase epsilon (Agpat5, Q9D1E8); Cardiolipin synthase (CMP-forming) (Crls1, Q80ZM8); Glycerol-3-phosphate dehydrogenase [NAD(+)], cytoplasmic (Gpd1, P13707)

Metabolites
CDP-DG(18:1(11Z)/22:5(7Z,10Z,13Z,16Z,19Z)); CDP-DG(22:6(4Z,7Z,10Z,13Z,16Z,19Z)/18:1(9Z)); CL(18:1(11Z)/22:5(7Z,10Z,13Z,16Z,19Z)/22:6(4Z,7Z,10Z,13Z,16Z,19Z)/18:1(9Z)); Clupanodonoyl-CoA; Coenzyme A; Cytidine monophosphate; Cytidine triphosphate; Dihydroxyacetone phosphate; Glycerol 3-phosphate; Hydrogen Ion; LPA(18:1(11Z)/0:0); NAD; NADH; PA(18:1(11Z)/22:5(7Z,10Z,13Z,16Z,19Z)); PG(18:1(11Z)/22:5(7Z,10Z,13Z,16Z,19Z)); PGP(18:1(11Z)/22:5(7Z,10Z,13Z,16Z,19Z)); Phosphate; Pyrophosphate; Water; cis-Vaccenoyl-CoA

Steps
1. NADH + Dihydroxyacetone phosphate + Hydrogen Ion => NAD + Glycerol 3-phosphate; catalysed by Glycerol-3-phosphate dehydrogenase [NAD(+)], cytoplasmic (Gpd1)
2. Glycerol 3-phosphate + cis-Vaccenoyl-CoA => Coenzyme A + LPA(18:1(11Z)/0:0); catalysed by Glycerol-3-phosphate acyltransferase 1, mitochondrial (Gpam)
3. Clupanodonoyl-CoA + LPA(18:1(11Z)/0:0) => Coenzyme A + PA(18:1(11Z)/22:5(7Z,10Z,13Z,16Z,19Z)); catalysed by 1-acyl-sn-glycerol-3-phosphate acyltransferase epsilon (Agpat5)
4. Transport: PA(18:1(11Z)/22:5(7Z,10Z,13Z,16Z,19Z)) [Mitochondrial Outer Membrane] => PA(18:1(11Z)/22:5(7Z,10Z,13Z,16Z,19Z)) [Mitochondrial Inner Membrane]
5. Cytidine triphosphate + PA(18:1(11Z)/22:5(7Z,10Z,13Z,16Z,19Z)) => CDP-DG(18:1(11Z)/22:5(7Z,10Z,13Z,16Z,19Z)) + Pyrophosphate; catalysed by Phosphatidate cytidylyltransferase 2 (Cds2); EC 2.7.7.41
6. CDP-DG(18:1(11Z)/22:5(7Z,10Z,13Z,16Z,19Z)) + Glycerol 3-phosphate => Cytidine monophosphate + PGP(18:1(11Z)/22:5(7Z,10Z,13Z,16Z,19Z)); catalysed by CDP-diacylglycerol--glycerol-3-phosphate 3-phosphatidyltransferase, mitochondrial (Pgs1); EC 2.7.8.5
7. Water + PGP(18:1(11Z)/22:5(7Z,10Z,13Z,16Z,19Z)) => Phosphate + PG(18:1(11Z)/22:5(7Z,10Z,13Z,16Z,19Z)); catalysed by Phosphatidylglycerophosphatase and protein-tyrosine phosphatase 1 (Ptpmt1)
8. CDP-DG(22:6(4Z,7Z,10Z,13Z,16Z,19Z)/18:1(9Z)) + PG(18:1(11Z)/22:5(7Z,10Z,13Z,16Z,19Z)) => Cytidine monophosphate + CL(18:1(11Z)/22:5(7Z,10Z,13Z,16Z,19Z)/22:6(4Z,7Z,10Z,13Z,16Z,19Z)/18:1(9Z)); catalysed by Cardiolipin synthase (CMP-forming) (Crls1)

Linked pathways
Glycolysis via Dihydroxyacetone phosphate